A KEGG organism pathway
Organism: Bibersteinia trehalosi USDA-ARS-USMARC-188 (Prokaryotes > Bacteria > other Gammaproteobacteria > Bibersteinia)
Genes are placed on KEGG's reference pathway by orthology. The organism may not use every step.

## Reactions
- 7-Methyl-3-oxo-6-octenoyl-CoA => 5-Methylhex-4-enoyl-CoA. 7-Methyl-3-oxo-6-octenoyl-CoA + CoA <=> 5-Methylhex-4-enoyl-CoA + Acetyl-CoA (R08091, EC 2.3.1.16). Catalysed by acetyl-CoA acyltransferase: F542_12520.
- (2E)-5-Methylhexa-2,4-dienoyl-CoA => 3-Hydroxy-5-methylhex-4-enoyl-CoA. (2E)-5-Methylhexa-2,4-dienoyl-CoA + H2O <=> 3-Hydroxy-5-methylhex-4-enoyl-CoA (R08093, EC 4.2.1.17). Catalysed by 3-hydroxyacyl-CoA dehydrogenase / enoyl-CoA hydratase / 3-hydroxybutyryl-CoA epimerase: F542_12510.
- 3-Hydroxy-5-methylhex-4-enoyl-CoA => 5-Methyl-3-oxo-4-hexenoyl-CoA. 3-Hydroxy-5-methylhex-4-enoyl-CoA + NAD+ <=> 5-Methyl-3-oxo-4-hexenoyl-CoA + NADH + H+ (R08094, EC 1.1.1.35). Catalysed by 3-hydroxyacyl-CoA dehydrogenase / enoyl-CoA hydratase / 3-hydroxybutyryl-CoA epimerase: F542_12510.
- 5-Methyl-3-oxo-4-hexenoyl-CoA => 3-Methylcrotonyl-CoA. 5-Methyl-3-oxo-4-hexenoyl-CoA + CoA <=> 3-Methylcrotonyl-CoA + Acetyl-CoA (R08095, EC 2.3.1.16). Catalysed by acetyl-CoA acyltransferase: F542_12520.
- cis-2-Methyl-5-isopropylhexa-2,5-dienoyl-CoA => 3-Hydroxy-2,6-dimethyl-5-methylene-heptanoyl-CoA. cis-2-Methyl-5-isopropylhexa-2,5-dienoyl-CoA + H2O <=> 3-Hydroxy-2,6-dimethyl-5-methylene-heptanoyl-CoA (R06411, EC 4.2.1.17). Catalysed by 3-hydroxyacyl-CoA dehydrogenase / enoyl-CoA hydratase / 3-hydroxybutyryl-CoA epimerase: F542_12510.
- trans-2-Methyl-5-isopropylhexa-2,5-dienoyl-CoA => 3-Hydroxy-2,6-dimethyl-5-methylene-heptanoyl-CoA. trans-2-Methyl-5-isopropylhexa-2,5-dienoyl-CoA + H2O <=> 3-Hydroxy-2,6-dimethyl-5-methylene-heptanoyl-CoA (R06412, EC 4.2.1.17). Catalysed by 3-hydroxyacyl-CoA dehydrogenase / enoyl-CoA hydratase / 3-hydroxybutyryl-CoA epimerase: F542_12510.

This pathway is Pinene, camphor and geraniol degradation - Bibersteinia trehalosi USDA-ARS-USMARC-188.
KEGG pathway btre00907
Class: Metabolism > Metabolism of terpenoids and polyketides
